Glycolysis/gluconeogenesis in Clostridium perfringens str 13
Subsystem of AGORA2 Clostridium perfringens str 13, a genome-scale metabolic model of Clostridium perfringens str 13, version 2.01. It holds 34 reactions and 48 genes.

1. 6-phospho-beta-glucosidase, EC 3.2.1.86
   H2O + Salicin 6-phosphate => 2-(Hydroxymethyl)phenol + D-Glucose 6-phosphate  (cytosol)
   Genes: WP_011010868.1

2. alpha-D-Glucose 6-phosphate ketol-isomerase, EC 5.3.1.9
   D-Glucose 6-phosphate <=> beta-D-glucose 6-phosphate  (cytosol)
   Genes: WP_003462349.1 or CPE_RS11765

3. beta-D-Glucose 6-phosphate ketol-isomerase, EC 5.3.1.9
   beta-D-glucose 6-phosphate <=> D-Fructose 6-phosphate  (cytosol)
   Genes: CPE_RS11765 or WP_003462349.1

4. Phosphofructokinase, EC 2.7.1.11
   ATP + D-Fructose 6-phosphate => ADP + D-Fructose 1,6-bisphosphate + H+  (cytosol)
   Genes: 195102.6.1257_22.peg or 195102.6.419_22.peg

5. Fructose-Bisphosphate Aldolase, EC 4.1.2.13
   D-Fructose 1,6-bisphosphate <=> Dihydroxyacetone phosphate + Glyceraldehyde 3-phosphate  (cytosol)
   Genes: 195102.6.1420_5.peg or 195102.6.2697_5.peg

6. Triose-Phosphate Isomerase, EC 5.3.1.1
   Dihydroxyacetone phosphate <=> Glyceraldehyde 3-phosphate  (cytosol)
   Genes: 195102.6.1372_45.peg

7. glyceraldehyde-3-phosphate dehydrogenase (NADP+) irreversible
   Glyceraldehyde 3-phosphate + H2O + NADP+ => 3-Phospho-D-glycerate + 2 H+ + NADPH  (cytosol)
   Genes: CPE_RS12655

8. Phosphoglycerate Kinase, EC 2.7.2.3
   3-Phospho-D-glycerate + ATP <=> 3-Phospho-D-glyceroyl phosphate + ADP  (cytosol)
   Genes: 195102.6.1373_30.peg

9. Acylphosphatase, EC 3.6.1.7
   3-Phospho-D-glyceroyl phosphate + H2O => 3-Phospho-D-glycerate + H+ + phosphate  (cytosol)
   Genes: CPE_RS10130

10. Phosphoglycerate Mutase, EC 5.4.2.1, 5.4.2.11, 5.4.2.12
   D-Glycerate 2-phosphate <=> 3-Phospho-D-glycerate  (cytosol)
   Genes: 195102.6.1371_34.peg

11. Glyceraldehyde-3-Phosphate Dehydrogenase, EC 1.2.1.12, 1.2.1.59
   Glyceraldehyde 3-phosphate + NAD+ + phosphate <=> 3-Phospho-D-glyceroyl phosphate + H+ + NADH  (cytosol)

12. D-Glyceraldehyde-3-phosphate:NADP+ oxidoreductase(phosphorylating), EC 1.2.1.13, 1.2.1.59
   Glyceraldehyde 3-phosphate + NADP+ + phosphate <=> 3-Phospho-D-glyceroyl phosphate + H+ + NADPH  (cytosol)
   Genes: 195102.6.2381_12.peg or 195102.6.2507_12.peg

13. Pyrophosphate--fructose 6-phosphate 1-phosphotransferase, beta subunit (EC 2.7.1.90)
   D-Fructose 6-phosphate + Diphosphate => D-Fructose 1,6-bisphosphate + H+ + phosphate  (cytosol)
   Genes: 195102.6.1536_26.peg

14. Glucose-6-Phosphate Isomerase, EC 5.3.1.9
   D-Glucose 6-phosphate <=> D-Fructose 6-phosphate  (cytosol)
   Genes: 195102.6.2338_27.peg

15. Phosphoglucomutase, EC 5.4.2.2, 5.4.2.5, 5.4.2.8
   D-Glucose 1-phosphate <=> D-Glucose 6-phosphate  (cytosol)
   Genes: WP_003469861.1

16. Salicin 6 phosphate glucohydrolase, EC 3.2.1.86
   H2O + Salicin 6-phosphate => 2-(Hydroxymethyl)phenol + beta-D-glucose 6-phosphate  (cytosol)
   Genes: WP_011010868.1 or WP_011010868.1

17. Arbutin 6-phosphate glucohydrolase, EC 3.2.1.86
   Arbutin 6-phosphate + H2O => D-Glucose 6-phosphate + Hydroquinone  (cytosol)
   Genes: WP_011010868.1

18. Arbutin 6-phosphate glucohydrolase, EC 3.2.1.86
   Arbutin 6-phosphate + H2O => beta-D-glucose 6-phosphate + Hydroquinone  (cytosol)
   Genes: WP_011010868.1 or WP_011010868.1

19. alcohol dehydrogenase (ethanol), EC 1.1.1.1, 1.1.1.71
   Ethanol + NAD+ <=> Acetaldehyde + H+ + NADH  (cytosol)
   Genes: (WP_003474541.1 or WP_011010104.1 or CPE_RS13200 or CPE_RS02640 or WP_011009819.1) or (CPE_RS13200 or WP_011010104.1 or WP_003474541.1 or CPE_RS02640 or WP_011009819.1)

20. Aldehyde Dehydrogenase (Acetaldehyde, NAD), EC 1.2.1.3, 1.2.1.5
   Acetaldehyde + H2O + NAD+ => Acetate + 2 H+ + NADH  (cytosol)
   Genes: WP_011010869.1 or CPE_RS11980

21. Acetyl Coenzyme A Synthetase, EC 6.2.1.1
   Acetate + ATP + CoA => Acetyl-CoA + AMP + Diphosphate  (cytosol)

22. 6-phospho-beta-glucosidase, EC 3.2.1.86
   6-Phospho-beta-D-glucosyl-(1,4)-D-glucose + H2O => D-Glucose 6-phosphate + D-glucose  (cytosol)
   Genes: WP_011010868.1 or WP_011010868.1

23. aldose 1-epimerase (glucose), reversible, EC 5.1.3.3
   beta D-glucose <=> D-glucose  (cytosol)
   Genes: CPE_RS07010

24. Hexokinase (D-Glucose:ATP), EC 2.7.1.1, 2.7.1.2
   ATP + D-glucose => ADP + D-Glucose 6-phosphate + H+  (cytosol)
   Genes: I6G60_RS01080

25. Enolase, EC 4.2.1.11
   D-Glycerate 2-phosphate <=> H2O + Phosphoenolpyruvate  (cytosol)
   Genes: 195102.6.1368_3.peg

26. Pyruvate Kinase, EC 2.7.1.40
   ADP + H+ + Phosphoenolpyruvate => ATP + Pyruvate  (cytosol)
   Genes: 195102.6.2222_36.peg or 195102.6.420_36.peg

27. L-Lactate Dehydrogenase, EC 1.1.1.27
   L-lactate + NAD+ <=> H+ + NADH + Pyruvate  (cytosol)
   Genes: (CPE_RS00890 or I6G60_RS00970) or (I6G60_RS00970 or CPE_RS00890)

28. Pyruvate,phosphate dikinase., EC 2.7.9.1
   ATP + phosphate + Pyruvate => AMP + H+ + Phosphoenolpyruvate + Diphosphate  (cytosol)
   Genes: CPE_RS10320 or ppdK

29. fructose-1-phosphate kinase, EC 2.7.1.56
   ATP + D-Fructose 1-phosphate => ADP + D-Fructose 1,6-bisphosphate + H+  (cytosol)
   Genes: ((CPE_RS02045 or I6G60_RS14815) and (WP_011009911.1 or CPE_RS03315)) or (WP_011010401.1 or CPE_RS07015)

30. fructose-1-phosphatase
   D-Fructose 1-phosphate + H2O => D-Fructose + phosphate  (cytosol)
   Genes: WP_011010963.1

31. glucose-1-phosphate adenylyltransferase, EC 2.7.7.27
   ATP + D-Glucose 1-phosphate + H+ => ADP alpha-D-glucoside(2-) + Diphosphate  (cytosol)
   Genes: CPE_RS00690 and (CPE_RS00685 or WP_041707596.1)

32. ATPD-glucose 6-phosphotransferase, EC 2.7.1.1
   ATP + beta D-glucose => ADP + beta-D-glucose 6-phosphate + H+  (cytosol)
   Genes: I6G60_RS01080

33. Phosphofructokinase, EC 2.7.1.11
   ATP + D-Tagatose 6-phosphate => ADP + H+ + D-Tagatose 1,6-biphosphate  (cytosol)
   Genes: ((WP_011009911.1 or CPE_RS03315) and (CPE_RS02045 or I6G60_RS14815)) or (CPE_RS02210 or CPE_RS06255 or WP_003457272.1) or (CPE_RS00625 or WP_011009594.1) or (CPE_RS07015 or WP_011010401.1)

34. D-Glyceraldehyde:NAD+ Oxidoreductase Ec:1.2.1.3
   D-Glyceraldehyde + H2O + NAD+ <=> D-glycerate + 2 H+ + NADH  (cytosol)
   Genes: CPE_RS11980 or WP_011010869.1

Genes: WP_011010868.1, CPE_RS10130, WP_003474541.1, WP_011010104.1, CPE_RS13200, CPE_RS02640, WP_011009819.1, WP_011010869.1, CPE_RS11980, CPE_RS12655, 195102.6.1368_3.peg, 195102.6.1420_5.peg, 195102.6.2697_5.peg, CPE_RS02045, I6G60_RS14815, WP_011009911.1, CPE_RS03315, WP_011010401.1, CPE_RS07015, WP_011010963.1, WP_003462349.1, CPE_RS11765, CPE_RS07010, 195102.6.2381_12.peg, 195102.6.2507_12.peg, CPE_RS00690, CPE_RS00685, WP_041707596.1, I6G60_RS01080, CPE_RS00890, I6G60_RS00970, 195102.6.1257_22.peg, 195102.6.419_22.peg, 195102.6.1536_26.peg, CPE_RS02210, CPE_RS06255, WP_003457272.1, CPE_RS00625, WP_011009594.1, 195102.6.2338_27.peg, 195102.6.1373_30.peg, 195102.6.1371_34.peg, WP_003469861.1, CPE_RS10320, ppdK, 195102.6.2222_36.peg, 195102.6.420_36.peg, 195102.6.1372_45.peg